One subsystem of AGORA2 Blautia nov ERR2230064, a genome-scale metabolic model of Blautia nov ERR2230064, version 2.01: 13 reactions and 13 genes.

1. aspartate kinase, irreversible
   L-aspartate + ATP -> 4-Phospho-L-aspartate + ADP  (cytosol)
   Genes: ERR2230064.contigs.RAST.CDS.2579 or ERR2230064.contigs.RAST.CDS.1329

2. aspartate-semialdehyde dehydrogenase, EC 1.2.1.11
   L-Aspartate 4-semialdehyde + NADP+ + phosphate <-> 4-Phospho-L-aspartate + H+ + NADPH  (cytosol)
   Genes: ERR2230064.contigs.RAST.CDS.2859

3. glycine hydroxymethyltransferase
   L-serine + 5,6,7,8-Tetrahydrofolate -> Glycine + H2O + 5,10-Methylenetetrahydrofolate  (cytosol)

4. homoserine dehydrogenase (NADH), EC 1.1.1.3
   L-homoserine + NAD+ <-> L-Aspartate 4-semialdehyde + H+ + NADH  (cytosol)
   Genes: ERR2230064.contigs.RAST.CDS.2578 or ERR2230064.contigs.RAST.CDS.1664

5. homoserine dehydrogenase (NADPH), EC 1.1.1.3
   L-homoserine + NADP+ <-> L-Aspartate 4-semialdehyde + H+ + NADPH  (cytosol)
   Genes: ERR2230064.contigs.RAST.CDS.1664 or ERR2230064.contigs.RAST.CDS.2578

6. homoserine kinase, EC 2.7.1.39
   ATP + L-homoserine -> ADP + H+ + O-phosphonato-L-homoserine(2-)  (cytosol)
   Genes: ERR2230064.contigs.RAST.CDS.2416

7. Threonine Synthase, EC 4.2.3.1
   H2O + O-phosphonato-L-homoserine(2-) -> phosphate + L-threonine  (cytosol)
   Genes: ERR2230064.contigs.RAST.CDS.2250

8. Threonine aldolase
   L-threonine -> Acetaldehyde + Glycine  (cytosol)
   Genes: ERR2230064.contigs.RAST.CDS.1076

9. L-threonine dehydrogenase, EC 1.1.1.103
   NAD+ + L-threonine -> L-2-amino-3-oxobutanoic acid + H+ + NADH  (cytosol)
   Genes: ERR2230064.contigs.RAST.CDS.1966

10. L-Threonine Deaminase, EC 4.3.1.19
   L-threonine -> 2-Oxobutanoate + Ammonium  (cytosol)
   Genes: ERR2230064.contigs.RAST.CDS.3103

11. 3-Phospho-D-glycerateNAD+ 2-oxidoreductase, EC 1.1.1.95
   3-Phospho-D-glycerate + NAD+ <-> 3-phosphonatooxypyruvate(3-) + H+ + NADH  (cytosol)
   Genes: ERR2230064.contigs.RAST.CDS.2830

12. Phosphoserine Transaminase, EC 2.6.1.52
   3-phosphonatooxypyruvate(3-) + L-glutamate -> 2-Oxoglutarate + O-Phospho-L-serine  (cytosol)
   Genes: ERR2230064.contigs.RAST.CDS.2829

13. serine-pyruvate aminotransferase, EC 2.6.1.51
   Pyruvate + L-serine <-> L-alanine + 3-hydroxypyruvate  (cytosol)
   Genes: ERR2230064.contigs.RAST.CDS.1851 and unknown gene

Genes: ERR2230064.contigs.RAST.CDS.2859, ERR2230064.contigs.RAST.CDS.2579, ERR2230064.contigs.RAST.CDS.1329, ERR2230064.contigs.RAST.CDS.2578, ERR2230064.contigs.RAST.CDS.1664, ERR2230064.contigs.RAST.CDS.2416, ERR2230064.contigs.RAST.CDS.2830, ERR2230064.contigs.RAST.CDS.2829, ERR2230064.contigs.RAST.CDS.1851, ERR2230064.contigs.RAST.CDS.1076, ERR2230064.contigs.RAST.CDS.1966, ERR2230064.contigs.RAST.CDS.3103, ERR2230064.contigs.RAST.CDS.2250

Subsystem: Glycine, serine, alanine, and threonine metabolism